Limonene and pinene degradation in Limosilactobacillus reuteri
Subsystem of Lreu_se (Lactobacillus_reuteri_MM41A_GEM), a genome-scale metabolic model of Limosilactobacillus reuteri. It holds 3 reactions and 2 genes.
The model file names no subsystems; reactions are grouped by the subsystem or pathway that their identifiers have in BiGG, VMH, KEGG or MetaCyc, so a group may be only a fragment of its pathway.

1. trans-2-Methyl-5-isopropylhexa-2,5-dienal dehydrogenase (rxn04271_c0), EC 1.2.1.-
   H2O + NAD + trans-2-Methyl-5-isopropylhexa-2,5-dienal ⇌ NADH + 2 H+ + trans-2-Methyl-5-isopropylhexa-2,5-dienoic acid  (cytosol_0)
   Genes: MBLCLPDI_00700

2. cis-2-Methyl-5-isopropylhexa-2,5-dienal dehydrogenase (rxn04270_c0), EC 1.2.1.-
   H2O + NAD + cis-2-Methyl-5-isopropylhexa-2,5-dienal ⇌ NADH + 2 H+ + cis-2-Methyl-5-isopropylhexa-2,5-dienoic acid  (cytosol_0)
   Genes: MBLCLPDI_00700

3. rxn04238 (rxn04238_c0), EC 3.7.1.-
   H2O + 4-Isopropenyl-2-oxy-cyclohexanecarboxyl-CoA ⇌ H+ + 3-Isopropenylpimelyl-CoA  (cytosol_0)
   Genes: MBLCLPDI_01871